One subsystem of Leptolyngbya_sp.O-77 (paromita98/RECONSTRUCTION-OF-GENOME-SCALE-METABOLIC-MODEL), a genome-scale metabolic model of an organism or community that the file does not name: 9 reactions and 9 genes.

reaction | equation | compartment | EC | gene rule | PMID
L-Glutamine amidohydrolase | H2O + L-Glutamine -> NH3 + L-Glutamate | cytosol | 3.5.1.38, 3.5.1.2 | NZ_AP017367_1_1128060_1127377 and NZ_AP017367_1_3693512_3694132 | -
ATP:L-glutamate 5-phosphotransferase | ATP + L-Glutamate <-> ADP + L-Glutamyl 5-phosphate | cytosol | 2.7.2.11 | NZ_AP017367_1_3039739_3038579 | -
L-glutamate-5-semialdehyde:NADP+ 5-oxidoreductase (phosphorylating) | H+ + NADPH + L-Glutamyl 5-phosphate -> Phosphate + NADP + L-Glutamate5-semialdehyde | cytosol | 1.2.1.41 | NZ_AP017367_1_3312724_3311654 | -
L-glutamate 5-semialdehyde dehydratase (spontaneous) | L-Glutamate5-semialdehyde -> H2O + H+ + 1-Pyrroline-5-carboxylate | cytosol | - | - | -
Carbamoyl-phosphate:L-ornithine carbamoyltransferase | Carbamoylphosphate + Ornithine -> Phosphate + H+ + Citrulline | cytosol | 2.1.3.3 | - | -
D-Glutamine amidohydrolase | H2O + D-Glutamine -> NH3 + D-Glutamate | cytosol | 3.5.1.38, 3.5.1.2 | NZ_AP017367_1_1128060_1127377 and NZ_AP017367_1_3693512_3694132 | -
(S)-4-Amino-5-oxopentanoate:NADP+ 5-oxidoreductase | NADPH + L-Glutamyl 1-phosphate -> Phosphate + NADP + L-Glutamate1-semialdehyde | cytosol | 1.2.1.41 | NZ_AP017367_1_3312724_3311654 | -
L-erythro-4-Hydroxyglutamate:NAD+ oxidoreductase | 2 H+ + NADH + 4-Hydroxy-L-glutamate <-> H2O + NAD + L-4-Hydroxyglutamatesemialdehyde | cytosol | 1.2.1.88, 1.5.1.12 | NZ_AP017367_1_1610147_1608759 or NZ_AP017367_1_3377048_3378463 or NZ_AP017367_1_3406301_3404772 or NZ_AP017367_1_834856_833459 | -
proline oxidase | L-Proline + Ubiquinone-8 -> H+ + 1-Pyrroline-5-carboxylate + Ubiquinol-8 | cytosol | 1.5.1.2 | NZ_AP017367_1_2927661_2926867 | -

Subsystem: L-citrulline biosynthesis